Carnobacterium_maltaromaticum_S42_bc37__testmultiplegenomes.RAST.fbamodel (TheMEMOLab/SalmonMicrobialGenomeAtlas_SMGA): D-Alanine metabolism
Organism: Carnobacterium maltaromaticum
3 reactions and 5 genes.
The model file names no subsystems; reactions are grouped by the subsystem or pathway that their identifiers have in BiGG, VMH, KEGG or MetaCyc, so a group may be only a fragment of its pathway.

1. alanine racemase (rxn00283_c0), EC 5.1.1.1
   L-Alanine ⇌ D-Alanine  (cytosol_0)
   Genes: Carnobacterium_maltaromaticum_S42_bc37__testmultiplegenomes.RAST.CDS.745

2. D-Alanine:2-oxoglutarate aminotransferase (rxn00849_c0), EC 2.6.1.21
   2-Oxoglutarate + D-Alanine ⇌ Pyruvate + D-Glutamate  (cytosol_0)
   Genes: Carnobacterium_maltaromaticum_S42_bc37__testmultiplegenomes.RAST.CDS.1326

3. D-AlanineD-Alanine ligase (ADP-forming) (rxn00851_c0), EC 6.3.2.4
   ATP + 2 D-Alanine → ADP + Phosphate + H+ + Ala-Ala  (cytosol_0)
   Genes: Carnobacterium_maltaromaticum_S42_bc37__testmultiplegenomes.RAST.CDS.3223 or Carnobacterium_maltaromaticum_S42_bc37__testmultiplegenomes.RAST.CDS.738 or Carnobacterium_maltaromaticum_S42_bc37__testmultiplegenomes.RAST.CDS.3222